KG10 (YunliEricHsieh/IMIC): Phenylalanine metabolism
Organism: an organism or community that the file does not name
7 reactions and 16 genes.
The model file names no subsystems; reactions are grouped by the subsystem or pathway that their identifiers have in BiGG, VMH, KEGG or MetaCyc, so a group may be only a fragment of its pathway.

1. acetaldehyde:NAD+ oxidoreductase (CoA-acetylating) (rxn00171_c0), EC 1.2.1.10
   NAD + CoA + Acetaldehyde <-> NADH + Acetyl-CoA + H+  (cytosol)
   Genes: gene-HLX51_03185 and gene-HLX51_06035 and gene-HLX51_04060 and gene-HLX51_03965 and gene-HLX51_08905

2. 2-phenylacetamide amidohydrolase (rxn01843_c0), EC 3.5.1.4
   H2O + H+ + 2-Phenylacetamide <-> NH3 + PACT  (cytosol)
   Genes: gene-HLX51_05825

3. (S)-3-hydroxyacyl-CoA:NAD+ oxidoreductase (rxn04750_c0), EC 1.1.1.157, 1.1.1.35
   NAD + 4 H+ + (3S)-3-Hydroxyadipyl-CoA <-> NADH + 3-Oxoadipyl-CoA  (cytosol)
   Genes: gene-HLX51_04610 and gene-HLX51_08195 and gene-HLX51_10015

4. (2E)-3-(3-hydroxyphenyl)prop-2-enoate,NADH:oxygen oxidoreductase (2-hydroxylating) (rxn04602_c0), EC 1.14.13.127
   NADH + O2 + H+ + 3-Coumaric acid -> H2O + NAD + 2,3-dihydroxicinnamic acid  (cytosol)
   Genes: gene-HLX51_13710

5. 3-(3-hydroxyphenyl)propanoate,NADH:oxygen oxidoreductase (2-hydroxylating) (rxn04601_c0), EC 1.14.13.127
   NADH + O2 + H+ + Dihydro-3-coumaric acid -> H2O + NAD + 2,3-Dihydroxyphenylpropanoate  (cytosol)
   Genes: gene-HLX51_13710

6. L-Phenylalanine:2-oxoglutarate aminotransferase (rxn00493_c0), EC 2.6.1.9, 2.6.1.58, 2.6.1.57, 2.6.1.5, 2.6.1.1
   2-Oxoglutarate + L-Phenylalanine <-> L-Glutamate + Phenylpyruvate  (cytosol)
   Genes: (gene-HLX51_11140 and gene-HLX51_09070 and gene-HLX51_14815) or (gene-HLX51_03300 and gene-HLX51_05375)

7. Phenylpyruvate:oxygen oxidoreductase (hydroxylating,decarboxylating) (rxn00999_c0), EC 1.13.11.27
   O2 + Phenylpyruvate -> CO2 + 2-Hydroxyphenylacetate  (cytosol)
   Genes: gene-HLX51_03615